Pathway: Ascorbate and aldarate metabolism - Mesorhizobium sp. 8
KEGG pathway mesr00053
Organism: Mesorhizobium sp. 8 (Prokaryotes > Bacteria > Alphaproteobacteria > Mesorhizobium)
Genes are placed on KEGG's reference pathway by orthology. The organism may not use every step.
Only part of this genome's gene assignments is listed here.
Class: Metabolism > Carbohydrate metabolism

Reactions
- L-Gulonate <=> L-Gulono-1,4-lactone. L-Gulono-1,4-lactone + H2O <=> L-Gulonate (R02933, EC 3.1.1.17). Catalysed by gluconolactonase: FGU64_18200.
- D-Glucuronolactone <=> D-Glucarate. D-Glucuronolactone + NAD+ + 2 H2O <=> D-Glucarate + NADH + H+ (R02957, EC 1.2.1.3). Catalysed by aldehyde dehydrogenase (NAD+): FGU64_14955, FGU64_16945, FGU64_17010, FGU64_18155.
- 2,5-Dioxopentanoate <=> 2-Oxoglutarate. 2,5-Dioxopentanoate + NADP+ + H2O <=> 2-Oxoglutarate + NADPH + H+ (R00264, EC 1.2.1.26, 1.2.1.3). Catalysed by aldehyde dehydrogenase (NAD+): FGU64_14955, FGU64_16945, FGU64_17010, FGU64_18155; 2,5-dioxopentanoate dehydrogenase: FGU64_14835.
- 5-Dehydro-4-deoxy-D-glucarate <=> 2-Hydroxy-3-oxopropanoate + Pyruvate. 5-Dehydro-4-deoxy-D-glucarate <=> Pyruvate + 2-Hydroxy-3-oxopropanoate (R02754, EC 4.1.2.20). Catalysed by 2-dehydro-3-deoxyglucarate aldolase: FGU64_10625.
- 2-Hydroxy-3-oxopropanoate + Pyruvate <=> 2-Dehydro-3-deoxy-D-glucarate (R03277, EC 4.1.2.20). Catalysed by 2-dehydro-3-deoxyglucarate aldolase: FGU64_10625.
